Model Exported from COBRA Toolbox (emilpaulitz/PCM): MetaCyc:putrescine biosynthesis I
Organism: an organism or community that the file does not name
3 reactions and 3 genes.

1. L-arginine carboxy-lyase (agmatine-forming), EC 4.1.1.19
   L-Arginine + 1.92361 prot_Q9SI64 => Agmatine + CO2, carbon dioxide  (chloroplast)
   Genes: At2g16500
   Rhea 17641, 17642; KEGG R00566; MetaNetX MNXR95940
   Note: Imported from aragem model, gpr from Uniprot

2. agmatine amidinohydrolase, EC 3.5.3.11
   H2O, water + Agmatine + 3.51667 prot_Q9ZPF5 => Urea + Putrescine  (chloroplast)
   Genes: At4g08870
   Rhea 13929, 13930; KEGG R01157; MetaNetX MNXR95554
   Note: Imported from aragem model, gpr from Uniprot

3. L-arginine carboxy-lyase (agmatine-forming), EC 4.1.1.19
   L-Arginine + 1.94997 prot_O23141 => Agmatine + CO2, carbon dioxide  (chloroplast)
   Genes: At4g34710
   Rhea 17641, 17642; KEGG R00566; MetaNetX MNXR95940
   Note: Imported from aragem model, gpr from Uniprot